Cardiolipin Biosynthesis CL(i-12:0/a-17:0/i-22:0/i-13:0)[rac] (SMP0420426)

Organism: Mus musculus
Category: Metabolite Pathway / Metabolic

Description
Cardiolipin (CL) is an important component of the inner mitochondrial membrane where it constitutes about 20% of the total lipid composition. It is essential for the optimal function of numerous enzymes that are involved in mitochondrial energy metabolism (Wikipedia). Cardiolipin biosynthesis occurs mainly in the mitochondria, but there also exists an alternative synthesis route for CDP-diacylglycerol that takes place in the endoplasmic reticulum. This second route may supplement this pathway. All membrane-localized enzymes are coloured dark green in the image. First, dihydroxyacetone phosphate (or glycerone phosphate) from glycolysis is used by the cytosolic enzyme glycerol-3-phosphate dehydrogenase [NAD(+)] to synthesize sn-glycerol 3-phosphate. Second, the mitochondrial outer membrane enzyme glycerol-3-phosphate acyltransferase esterifies an acyl-group to the sn-1 position of sn-glycerol 3-phosphate to form 1-acyl-sn-glycerol 3-phosphate (lysophosphatidic acid or LPA). Third, the enzyme 1-acyl-sn-glycerol-3-phosphate acyltransferase converts LPA into phosphatidic acid (PA or 1,2-diacyl-sn-glycerol 3-phosphate) by esterifying an acyl-group to the sn-2 position of the glycerol backbone. PA is then transferred to the inner mitochondrial membrane to continue cardiolipin synthesis. Fourth, magnesium-dependent phosphatidate cytidylyltransferase catalyzes the conversion of PA into CDP-diacylglycerol. Fifth, CDP-diacylglycerol--glycerol-3-phosphate 3-phosphatidyltransferase synthesizes phosphatidylglycerophosphate (PGP). Sixth, phosphatidylglycerophosphatase and protein-tyrosine phosphatase dephosphorylates PGP to form phosphatidylglycerol (PG). Last, cardiolipin synthase catalyzes the synthesis of cardiolipin by transferring a phosphatidyl group from a second CDP-diacylglycerol to PG. It requires a divalent metal cation cofactor.

References
PMID 3027100, PMID 3755721, PMID 3015943, PMID 1721057, PMID 16682971, PMID 16141072